Prostaglandin biosynthesis in Homo sapiens
Subsystem of O_786 (SysBioChalmers/EnzymeConstrained_humanModels), a genome-scale metabolic model of Homo sapiens. It holds 22 reactions and 21 genes.

- prostaglandin H2 → thromboxane A2 in the endoplasmic reticulum. HMR_1313 (EC 5.3.99.5), encoded by TBXAS1. PMID 7925341, 11465543.
- H2O + thromboxane A2 ⇌ thromboxane B2 in the endoplasmic reticulum. HMR 1315, no gene assigned.
- 11-dehydro-thromboxane B2 + H+ + NADH ⇌ NAD+ + thromboxane B2 in the cytosol. HMR 1317, no gene assigned.
- H2O + prostaglandin A2 ⇌ prostaglandin E2 in the cytosol. HMR 1321 (EC 4.2.1.-), encoded by RPP14 or SCARF2. PMID 10200320, 234423.
- 12(S)-HHT + H+ + malonic-dialdehyde ⇌ prostaglandin H2 in the cytosol. HMR_1339 (EC 5.3.99.5), encoded by TBXAS1. PMID 6812567, 6440597, 11097184.
- prostaglandin H2 → prostaglandin E2 in the cytosol. HMR_1312 (EC 5.3.99.3), encoded by PTGES3 or PTGES2 or PTGES. PMID 10922363.
- 15-oxo-prostaglandin E2-glyceryl ester + H+ + NADPH ⇌ NADP+ + prostaglandin-PGE2-glyceryl ester in the cytosol. HMR_1344 (EC 1.1.1.141), encoded by HPGD.
- GSH + prostaglandin A2 ⇌ S-(PGA2)-glutathione in the cytosol. HMR_1370 (EC 2.5.1.18), encoded by MGST1 or GSTP1 or MGST2 or GSTZ1 or GSTM3 or MGST3 or PTGES or GSTO1 or GSTM4 or GSTA4 or GSTK1. PMID 9755286.
- 15-deoxy-prostaglandin J2 + H2O ⇌ prostaglandin J2 in the cytosol. HMR_1375, no gene assigned. PMID 10200320, 8521498, 11786541.
- H2O + prostaglandin J2 ⇌ prostaglandin D2 in the cytosol. HMR 1332, no gene assigned. PMID 9755286, 10200320, 11786541, 8521498.
- H+ + NADPH + prostaglandin D2 ⇌ NADP+ + prostaglandin F2alpha in the cytosol. (5Z, 13E)- (15S)-9Alpha, 11Alpha, 15-Trihydroxyprosta-5, 13-Dienoate:NADP+ 11-Oxidoreductase (EC 1.1.1.188), encoded by AKR1C3.
- NAD+ + prostaglandin F2alpha → H+ + NADH + prostaglandin H2 in the cytosol. HMR 1325 (EC 1.1.1.188), encoded by AKR1C3.
- NADP+ + prostaglandin F2alpha → H+ + NADPH + prostaglandin H2 in the cytosol. HMR_1326 (EC 1.1.1.188), encoded by AKR1C3. PMID 12543809, 7948008.
- NADP+ + prostaglandin F2alpha → H+ + NADPH + prostaglandin E2 in the cytosol. HMR_1327 (EC 1.1.1.184, 1.1.1.189), encoded by DHRS4 or CBR1 or CBR3 or AKR1C3.
- GSH + prostaglandin J2 ⇌ S-(PGJ2)-glutathione in the cytosol. HMR_1367 (EC 1.1.1.188, 2.5.1.18), encoded by MGST1 or GSTP1 or MGST2 or GSTZ1 or GSTM3 or MGST3 or PTGES or GSTO1 or GSTM4 or GSTA4 or AKR1C3 or GSTK1. PMID 9755286.
- delta-12-prostaglandin J2 + GSH ⇌ S-(9-deoxy-delta9,12-PGD2)-glutathione in the cytosol. HMR_1379 (EC 2.5.1.18), encoded by MGST1 or GSTP1 or MGST2 or GSTZ1 or GSTM3 or MGST3 or PTGES or GSTO1 or GSTM4 or GSTA4 or GSTK1. PMID 9755286.
- H+ + NADPH + S-(9-deoxy-delta9,12-PGD2)-glutathione ⇌ NADP+ + S-(11-OH-9-deoxy-delta9,12-PGD2)-glutathione in the cytosol. HMR_1382 (EC 1.1.1.188), encoded by AKR1C3. PMID 9755286.
- 9-deoxy-delta12-PGD2 + GSH ⇌ S-(9-deoxy-delta12-PGD2)-glutathione in the cytosol. HMR_1384 (EC 2.5.1.18), encoded by MGST1 or GSTP1 or MGST2 or GSTZ1 or GSTM3 or MGST3 or PTGES or GSTO1 or GSTM4 or GSTA4 or GSTK1. PMID 9755286.
- H+ + NADPH + S-(9-deoxy-delta12-PGD2)-glutathione ⇌ NADP+ + S-(11-hydroxy-9-deoxy-delta12-PGD2)-glutathione in the cytosol. HMR_1387 (EC 1.1.1.188), encoded by AKR1C3. PMID 9755286.
- H2O + prostaglandin A1 ⇌ prostaglandin E1 in the cytosol. HMR_1395 (EC 4.2.1.-), encoded by RPP14 or SCARF2. PMID 234423.
- prostaglandin E1 ⇌ prostaglandin H1 in the cytosol. HMR_1394 (EC 5.3.99.3), encoded by PTGES3 or PTGES2 or PTGES. PMID 9732298, 9115911.
- GSH + prostaglandin A1 ⇌ S-(PGA1)-glutathione in the cytosol. HMR_1398 (EC 2.5.1.18), encoded by MGST1 or GSTP1 or MGST2 or GSTZ1 or GSTM3 or MGST3 or PTGES or GSTO1 or GSTM4 or GSTA4 or GSTK1. PMID 9755286.